Integrated stress response (ISR) signaling pathway - Leptospira biflexa serovar Patoc Patoc 1 (Ames)
KEGG pathway lbf04156
Organism: Leptospira biflexa serovar Patoc Patoc 1 (Ames) (Prokaryotes > Bacteria > Spirochaetota > Leptospira)
Genes are placed on KEGG's reference pathway by orthology. The organism may not use every step.
Class: Cellular Processes > Cell growth and death

Genes
htpG (LBF_4008): HSP90 molecular chaperone [K04079]
LBF_1283: tRNA-Met [K14230]
LBF_1364: tRNA-Met [K14230]
LBF_2241: tRNA-Met [K14230]
dnaK (LBF_3265): Chaperone protein, Hsp70 [K04043]
groEL (LBF_2274): GroEL chaperone [K04077; EC 5.6.1.7]
